Glycerolipid metabolism in Listeria monocytogenes serotype 1/2a str. 10-0933
Subsystem of 1196169.3 (emmamglass/PATHGENN), a genome-scale metabolic model of Listeria monocytogenes serotype 1/2a str. 10-0933. It holds 8 reactions and 18 genes.
The model file names no subsystems; reactions are grouped by the subsystem or pathway that their identifiers have in BiGG, VMH, KEGG or MetaCyc, so a group may be only a fragment of its pathway.
The model names genes by KEGG entries, such as rhs:A3Q41_00942. These are probably homologs, not this organism's own genes.

1. Triacylglycerol acylhydrolase, EC 3.1.1.3
   Triglyceride + H2O <=> 1,2-Diacyl-sn-glycerol + Fatty acid + H+  (cytosol)
   Genes: rhs:A3Q41_00942

2. Phosphatidylglycerol:Membrane-Derived-Oligosaccharide-D-Glucose Glycerophosphotransferase, EC 2.7.8.20
   Diglucosyl-diacylglycerol + Phosphatidylglycerol <=> Glycerophosphoglycoglycerolipid + 1,2-Diacyl-sn-glycerol  (cytosol)
   Genes: coh:EAV92_22245 or orn:DV701_17895 or lmo:lmo0927

3. ATP:1,2-diacylglycerol 3-phosphotransferase, EC 2.7.1.107
   1,2-Diacyl-sn-glycerol + ATP <=> ADP + H+ + 1,2-diacyl-sn-glycerol 3-phosphate  (cytosol)
   Genes: bmur:ABE28_001040 or lmo:lmo1753 or apr:Apre_0330 or bcy:Bcer98_0300

4. Diacylglycerol Acylhydrolase, EC 3.1.1.3, 3.1.1.79
   H2O + 1,2-Diacyl-sn-glycerol <=> Carboxylic acid + H+ + Glyceride  (cytosol)
   Genes: rhs:A3Q41_00942

5. Monoacylglycerol Acylhydrolase, EC 3.1.1.23, 3.1.1.79
   Glyceride + H2O <=> Carboxylic acid + Glycerol + H+  (cytosol)
   Genes: spik:EXU85_12640 or ttz:FHG85_12130 or nwa:Nwat_1245 or rhs:A3Q41_01757 or thb:N186_08475

6. Glycerol:Nad+ 2-Oxidoreductase, EC 1.1.1.6
   NAD + Glycerol <=> NADH + H+ + Glycerone  (cytosol)
   Genes: tfr:BR63_18785 or lmo:lmo0344

7. ATP:glycerol 3-phosphotransferase, EC 2.7.1.30
   ATP + Glycerol <=> ADP + H+ + Glycerol-3-phosphate  (cytosol)
   Genes: lms:LMLG_2355 or lmo:lmo1538

8. UDPglucose:1,2-diacylglycerol 3-D-glucosyltransferase, EC 2.4.1.157, 2.4.1.336
   UDP-glucose + 1,2-Diacyl-sn-glycerol <=> Glcbeta1->3acyl2Gro + UDP  (cytosol)
   Genes: gob:Gobs_4704